alpha-Linolenic acid metabolism in [Clostridium] symbiosum (metagenomic species pangenome msp_0086)
Subsystem of Gut microbiome atlas model msp_0086, a genome-scale metabolic model of [Clostridium] symbiosum (metagenomic species pangenome msp_0086). It holds 6 reactions.
The model file names no subsystems; reactions are grouped by the subsystem or pathway that their identifiers have in BiGG, VMH, KEGG or MetaCyc, so a group may be only a fragment of its pathway.

reaction | equation | compartment | EC | gene rule | PMID
rxn07679 | H2O + trans-2-Enoyl-OPC8-CoA => 3-Hydroxy-OPC8-CoA | cytosol | 4.2.1.17, 4.2.1.74 | - | -
rxn07680 | NADH + H+ + 3-Oxo-OPC8-CoA => NAD + 3-Hydroxy-OPC8-CoA | cytosol | 1.1.1.35, 1.1.1.211 | - | -
rxn07683 | H2O + trans-2-Enoyl-OPC6-CoA => 3-Hydroxy-OPC6-CoA | cytosol | 4.2.1.17, 4.2.1.74 | - | -
rxn07684 | NADH + H+ + 3-Oxo-OPC6-CoA => NAD + 3-Hydroxy-OPC6-CoA | cytosol | 1.1.1.35, 1.1.1.211 | - | -
rxn07687 | H2O + trans-2-Enoyl-OPC4-CoA => 3-Hydroxy-OPC4-CoA | cytosol | 4.2.1.17, 4.2.1.74 | - | -
rxn07688 | NADH + H+ + 3-Oxo-OPC4-CoA => NAD + 3-Hydroxy-OPC4-CoA | cytosol | 1.1.1.35, 1.1.1.211 | - | -